NADH to fumarate electron transfer in Faecalibacterium taiwanense
Subsystem of faecalibacterium_taiwanense (brovolia/bacmodel), a genome-scale metabolic model of Faecalibacterium taiwanense. It holds 7 reactions.

reaction | equation | compartment | EC | gene rule | PMID
fumarate reductase | Fumarate + Menaquinol 8 -> Succinate + Menaquinone 8 | cytosol | 1.3.5.1 | - | -
fumarate reductase complex (i.e. FRD, involved in anaerobic respiration, repressed in aerobic respiration) | Succinate + Ubiquinone-8 -> Fumarate + Ubiquinol-8 | cytosol | 1.3.5.1 | - | -
fumarate reductase | Fumarate + 2-Demethylmenaquinol 8 -> Succinate + 2-Demethylmenaquinone 8 | cytosol | 1.3.5.1 | - | -
Succinic dehydrogenase | Succinate + Ubiquinone-6 -> Fumarate + Ubiquinol-6 | cytosol | 1.3.5.1 | - | -
fumarate reductase | Fumarate + Menaquinol6 -> Succinate + Menaquinone6 | cytosol | 1.3.5.1 | - | -
succinate dehydrogenase (menaquinol 7:0 proton) | Fumarate [cytosol] + mql7 [extracellular space] <-> Succinate [cytosol] + Menaquinone 7 [extracellular space] | several | 1.3.5.1 | - | -
succinate dehydrogenase (methylmenaquinol 7: 0proton) | Fumarate [cytosol] + methymenaquinol 7 [extracellular space] -> Succinate [cytosol] + methylmenaquinone 7 [extracellular space] | several | 1.3.5.1 | - | -